D-Glutamine and D-glutamate metabolism in an organism or community that the file does not name
Subsystem of 2014_11_19_rxns_removed (marichards/methanococcus), a genome-scale metabolic model of an organism or community that the file does not name. It holds 3 reactions.
The model file names no subsystems; reactions are grouped by the subsystem or pathway that their identifiers have in BiGG, VMH, KEGG or MetaCyc, so a group may be only a fragment of its pathway.

1. UDP-N-acetylmuramate:L-alanine ligase (ADP-forming), EC 6.3.2.8
   L-Alanine + ATP + UDP-MurNAc → H + Phosphate + ADP + UDP-N-acetylmuramoyl-L-alanine  (cytosol)

2. UDP-N-acetylmuramoyl-L-alanine:D-glutamate ligase(ADP-forming), EC 6.3.2.9
   ATP + UDP-N-acetylmuramoyl-L-alanine + D-Glutamate → H + Phosphate + ADP + UDP-N-acetylmuramoyl-L-alanyl-D-glutamate  (cytosol)

3. L-Glutamate racemase, EC 5.1.1.3
   L-Glutamate → D-Glutamate  (cytosol)